Model Exported from COBRA Toolbox (linnsandvik/Supplementary-data-Master-thesis): Carbohydrates (part 3 of 6)
Organism: Bacillus subtilis subsp. subtilis str. 168
1742 reactions and 1146 genes.

- C00003 + C03044 <=> C00080 + C00004 + C00810 in the cytoplasm. (R,R)-Butane-2,3-diol:NAD+ oxidoreductase, encoded by bdhA.
- C00810 <=> C01769 in the cytoplasm. (R)-Acetoin racemase, no gene assigned.
- C00003 + cpd16500 <=> C00080 + C00004 + C01769 in the cytoplasm. T00003, no gene assigned.
- C00080 + C00900 => C00011 + C00810 in the cytoplasm. 2-Acetolactate carboxy-lyase, encoded by alsD.
- C00003 + C00010 + C00810 => C00080 + C00004 + C00024 + C00084 in the cytoplasm. Acetoin dehydrogenase (EC 2.3.1.190), encoded by acoA and acoB and acoC and acoL.
- C00065 + C00024 => C00010 + C00979 in the cytoplasm. serine O-acetyltransferase, encoded by cysE.
- C00024 + C02593 <=> C00010 + C05259 in the cytoplasm. myristoyl-CoA:acetylCoA C-myristoyltransferase, encoded by fadA or yhfS or mmgA.
- C00003 + C05258 <=> C00080 + C00004 + C05259 in the cytoplasm. (S)-3-Hydroxyhexadecanoyl-CoA:NAD+ oxidoreductase, encoded by fadN.
- C00003 + C00860 <=> C00080 + C00004 + C01929 in the cytoplasm. L-Histidinol:NAD+ oxidoreductase, encoded by hisD.
- C00080 + C00005 + C00900 => C00006 + C04039 in the cytoplasm. 2,3-Dihydroxy-3-methylbutanoate:NADP+ oxidoreductase (isomerizing), encoded by ilvC.
- C00006 + C04039 <=> C00080 + C00005 + C04181 in the cytoplasm. (R)-2,3-Dihydroxy-3-methylbutanoate:NADP+ oxidoreductase, encoded by ilvC.
- C00080 + C00005 + C04631 => C00006 + C01050 in the cytoplasm. UDP-N-acetylmuramate:NADP+ oxidoreductase, encoded by murB.
- C00006 + C02315 <=> C00080 + C00005 + C02582 in the cytoplasm. NADPH:protein-disulfide oxidoreductase, no gene assigned.
- 2 C00019 + C01051 <=> 2 C00080 + 2 C00021 + C02463 in the cytoplasm. S-Adenosyl-L-methionine:uroporphyrin-III C-methyltransferase, encoded by nasF or sumT.
- C00080 + C00042 + C02291 <=> C00097 + C01118 in the cytoplasm. 4-O-succinyl-L-homoserine:L-cysteine S-(3-amino-3-carboxypropyl)transferase, encoded by metI.
- C00002 + C00097 + C01639 => C00013 + C00020 + C03125 in the cytoplasm. L-Cysteine:tRNA(Cys) ligase (AMP-forming), encoded by cysS.
- C00063 + cpd15681 <=> C00013 + cpd15687 in the cytoplasm. anteisopentadecanoyl-phosphatidate cytidylyltransferase (EC 2.7.7.41), encoded by cdsA.
- C00065 + cpd15687 => C00080 + C00055 + cpd15693 in the cytoplasm. anteisopentadecanoyl-CDPdiacylglycerol-serine O-phosphatidyltransferase (EC 2.7.8.8), encoded by pssA.
- C00080 + C04352 => C00011 + C01134 in the cytoplasm. N-[(R)-4'-Phosphopantothenoyl]-L-cysteine carboxy-lyase, encoded by coaBC.
- C00080 + C00007 + C00004 + C05593 => C00001 + C00003 + C01161 in the cytoplasm. 3-Hydroxyphenylacetate,NADH:oxygen oxidoreductase (3-hydroxylating), encoded by yoaI.
- C00001 + C00036 + C00100 => C00080 + C00010 + C02225 in the cytoplasm. 2-Methylcitrate oxaloacetate-lyase, encoded by mmgD.
- C02225 <=> C00001 + C04225 in the cytoplasm. 2-Hydroxybutane-1,2,3-tricarboxylate hydro-lyase, encoded by mmgE.
- C00001 + C01118 => C00080 + C00014 + C00042 + C00109 in the cytoplasm. O-Succinyl-L-homoserine succinate-lyase (adding cysteine), encoded by metI.
- C00009 + 2 C00080 + 0.5 C00007 + C00109 => C00001 + C00011 + C02876 in the cytoplasm. rxn00734, no gene assigned.
- C00001 + C02291 => C00014 + C00097 + C00109 in the cytoplasm. L-Cystathionine Lysteine-lyase (deaminating), encoded by mccB.
- C00097 + C15811 => C00041 + C15812 in the cytoplasm. L-cysteine:[ThiI] sulfurtransferase, encoded by iscSA or nifS or iscSB.
- C00041 <=> C00133 in the cytoplasm. L-Alanine racemase, encoded by (alrA and alrB) or alrA.
- C00026 + C00133 => C00022 + C00217 in the cytoplasm. D-Alanine:2-oxoglutarate aminotransferase, encoded by dat.
- C00080 [extracellular] + C00217 [extracellular] <=> C00080 [cytoplasm] + C00217 [cytoplasm]. D-glutamate transport in via proton symport, no gene assigned.
- 2 C00080 + C00119 + C03722 => C00013 + C00011 + C01185 in the cytoplasm. Nicotinate-nucleotide:pyrophosphate phosphoribosyltransferase, encoded by nadC.
- C00002 + C01185 => C00013 + C00857 in the cytoplasm. ATP:nicotinamide-nucleotide adenylyltransferase, encoded by nadD.
- C00063 + cpd15682 <=> C00013 + cpd15688 in the cytoplasm. isohexadecanoyl-phosphatidate cytidylyltransferase (EC 2.7.7.41), encoded by cdsA.
- C00065 + cpd15688 => C00080 + C00055 + cpd15694 in the cytoplasm. isohexadecanoyl-CDPdiacylglycerol-serine O-phosphatidyltransferase (EC 2.7.8.8), encoded by pssA.
- C00074 + C03175 <=> C00009 + C00080 + C01269 in the cytoplasm. Phosphoenolpyruvate:3-phosphoshikimate, encoded by aroA.
- C01269 => C00009 + C00080 + C00251 in the cytoplasm. 5-O-(1-Carboxyvinyl)-3-phosphoshikimate phosphate-lyase, encoded by aroF.
- C00064 + C00251 => C00080 + C00022 + C00025 + C00108 in the cytoplasm. Chorismate pyruvate-lyase (amino-accepting), encoded by pabA and trpE.
- C00080 + C00004 + C01412 <=> C00003 + C06142 in the cytoplasm. rxn02527, encoded by bdhK and bdhJ.
- C00003 + C00149 => C00011 + C00022 + C00004 in the cytoplasm. (S)-Malate:NADP+ oxidoreductase(oxaloacetate-decarboxylating), encoded by mleA or maeC or maeA.
- C00003 + C02315 <=> C00080 + C00004 + C02582 in the cytoplasm. NADH:protein-disulfide oxidoreductase, no gene assigned.
- C00080 + C03508 => C00011 + C01888 in the cytoplasm. L-2-amino-3-oxobutanoate decarboxylation (spontaneous), no gene assigned.
- C00080 + C00025 + C02512 => C00001 + C00011 + C06114 in the cytoplasm. gamma-Glutamyl-beta-aminopropiononitrile amidohydrolase, encoded by ggt.
- C00001 + C00670 <=> C00093 + C00114 in the cytoplasm. sn-Glycero-3-phosphocholine glycerophosphohydrolase, encoded by yhdW or glpQA or glpQ.
- C00002 + C00114 => C00008 + C00588 in the cytoplasm. ATP:choline phosphotransferase, no gene assigned.
- C00080 [extracellular] + C00588 [extracellular] <=> C00080 [cytoplasm] + C00588 [cytoplasm]. Phosphoryl Choline transport in via proton symport, no gene assigned.
- C00080 + C00002 + C00010 + C02730 => C00013 + C00020 + C03160 in the cytoplasm. O-Succinylbenzoate:CoA ligase (AMP-forming), encoded by menE.
- C00080 + C03160 => C00001 + C15547 in the cytoplasm. rxn05024, encoded by menB.
- C00001 + C15547 => C00080 + C00010 + C03657 in the cytoplasm. rxn05023, encoded by yugF or menH.
- C00003 + C04216 + C03657 => C00013 + C00011 + C00004 + C05818 in the cytoplasm. DHNAOT7, encoded by menA.
- C00005 + C00019 + C05818 => C00006 + C00021 + C00828 in the cytoplasm. AMMQT7, encoded by menG.
- C00080 + C00005 + C02987 <=> C00006 + C03741 + C01641 in the cytoplasm. L-glutamate-semialdehyde: NADP+, encoded by hemA.
- C00006 + C03972 <=> C00080 + C00005 + C03340 in the cytoplasm. 2,3,4,5-Tetrahydrodipicolinate:NADP+ oxidoreductase, encoded by dapB.
- C00001 + C00003 + C05130 <=> 2 C00080 + C00004 + C02835 in the cytoplasm. Imidazole acetaldehyde:NAD+ oxidoreductase, encoded by vdhT or ywdH or aldX or aldY or dhaS.
- C00003 + C04411 <=> C00080 + C00004 + C04236 in the cytoplasm. 3-Isopropylmalate:NAD+ oxidoreductase, encoded by leuB.
- C00080 + C00004 + C04246 => C00003 + C05745 in the cytoplasm. Butyryl-[acyl-carrier protein]:malonyl-CoA, encoded by fabI or yrpB.
- C00080 + C01209 + C05745 => C00011 + C00229 + C05746 in the cytoplasm. butyryl-[acyl-carrier protein]:malonyl-[acyl-carrier-protein], encoded by (fabHA and fabF) or (fabHB and fabF).
- C00006 + C05747 <=> C00080 + C00005 + C05746 in the cytoplasm. (3R)-3-Hydroxyhexanoyl-[acyl-carrier-protein]:NADP+ oxidoreductase, encoded by fabG or efpI or ytkK.
- C00080 + C00005 + C04246 => C00006 + C05745 in the cytoplasm. Butyryl-[acyl-carrier protein]:malonyl-CoA, encoded by fabL.
- C00006 + C04619 <=> C00080 + C00005 + C05753 in the cytoplasm. (3R)-3-Hydroxydecanoyl-[acyl-carrier-protein]:NADP+ oxidoreductase, encoded by fabG or efpI or ytkK.
- 2 C00001 + C00003 + C04281 <=> C00080 + C00004 + C05947 in the cytoplasm. L-1-Pyrroline-3-hydroxy-5-carboxylate:NAD+ oxidoreductase, encoded by rocA or putC.
- 2 C00080 + C00004 + C05947 <=> C00001 + C00003 + C05938 in the cytoplasm. L-erythro-4-Hydroxyglutamate:NAD+ oxidoreductase, encoded by rocA or putC.
- C00001 + C00301 => C00020 + C00117 in the cytoplasm. ADPribose ribophosphohydrolase, encoded by nudF.
- C00620 <=> C00117 in the cytoplasm. D-Ribose 1,5-phosphomutase, encoded by deoB.
- C00001 + C00064 + C00119 => C00013 + C00025 + C03090 in the cytoplasm. 5-Phosphoribosylamine:pyrophosphate phosphoribosyltransferase, encoded by purF.
- C00002 + C00037 + C03090 => C00009 + C00080 + C00008 + C03838 in the cytoplasm. 5-Phospho-D-ribosylamine:glycine ligase (ADP-forming), encoded by purD.
- C00006 + C04620 <=> C00080 + C00005 + C05750 in the cytoplasm. (3R)-3-Hydroxyoctanoyl-[acyl-carrier-protein]:NADP+ oxidoreductase, encoded by fabG or efpI or ytkK.
- C00006 + C04633 <=> C00080 + C00005 + C05762 in the cytoplasm. (3R)-3-Hydroxypalmitoyl-[acyl-carrier-protein]:NADP+ oxidoreductase, encoded by fabG or efpI or ytkK.
- C00006 + C04688 <=> C00080 + C00005 + C05759 in the cytoplasm. (3R)-3-Hydroxytetradecanoyl-[acyl-carrier-protein]:NADP+, encoded by fabG or efpI or ytkK.
- C00080 + C00004 + C05758 => C00003 + C05223 in the cytoplasm. Dodecanoyl-[acyl-carrier protein]:malonyl-CoA, encoded by fabI or yrpB.
- C00080 + C01209 + C05223 => C00011 + C00229 + C05759 in the cytoplasm. dodecanoyl-[acyl-carrier-protein]:malonyl-[acyl-carrier-protein], encoded by (fabHA and fabF) or (fabHB and fabF).
- C00229 + C15980 <=> C00010 + cpd11495 in the cytoplasm. 2-methylbutanoyl-CoA:[acyl-carrier-protein] transferase (EC 2.3.1.0), encoded by fabD.
- C00080 + C01209 + cpd11495 => C00011 + C00229 + cpd11496 in the cytoplasm. 4-methyl-3-oxo-hexanoyl-ACP:malonyl-[acyl-carrier-protein] C-acyltransferase (decarboxylating) (EC 2.3.1.0), encoded by (fabHA and fabF) or (fabHB and fabF).
- C00080 + C00005 + cpd11496 <=> C00006 + cpd11497 in the cytoplasm. 4-methyl-3-oxo-hexanoyl-ACP:NADP+ oxidoreductase (EC 1.1.1.0), encoded by fabG or efpI or ytkK.
- cpd11497 <=> C00001 + cpd11498 in the cytoplasm. 4-methyl-3-hydroxy-hexanoyl-ACP hydro-lyase (EC 4.2.1.0), encoded by fabZ.
- C00080 + C00005 + cpd11498 => C00006 + cpd11499 in the cytoplasm. 4-methyl-trans-hex-2-enoyl-ACP:NADP+ oxidoreductase (A-specific) (EC 1.3.1.0), encoded by fabL.
- C00080 + C01209 + cpd11499 => C00011 + C00229 + cpd11500 in the cytoplasm. 4-methyl-hexanoyl-ACP:malonyl-[acyl-carrier-protein] C-acyltransferase (decarboxylating) (EC 2.3.1.0), encoded by (fabHA and fabF) or (fabHB and fabF).
- C00080 + C00005 + cpd11500 <=> C00006 + cpd11501 in the cytoplasm. 6-methyl-3-oxo-octanoyl-ACP:NADP+ oxidoreductase (EC 1.1.1.0), encoded by fabG or efpI or ytkK.
- cpd11501 <=> C00001 + cpd11502 in the cytoplasm. 6-methyl-3-hydroxy-octanoyl-ACP hydro-lyase (EC 4.2.1.0), encoded by fabZ.
- C00080 + C00005 + cpd11502 => C00006 + cpd11503 in the cytoplasm. 6-methyl-trans-oct-2-enoyl-ACP:NADP+ oxidoreductase (A-specific) (EC 1.3.1.0), encoded by fabL.
- C00080 + C01209 + cpd11503 => C00011 + C00229 + cpd11504 in the cytoplasm. 6-methyl-octanoyl-ACP:malonyl-[acyl-carrier-protein] C-acyltransferase (decarboxylating) (EC 2.3.1.0), encoded by (fabHA and fabF) or (fabHB and fabF).
- C00080 + C00005 + cpd11504 <=> C00006 + cpd11505 in the cytoplasm. 8-methyl-3-oxo-decanoyl-ACP:NADP+ oxidoreductase (EC 1.1.1.0), encoded by fabG or efpI or ytkK.
- cpd11505 <=> C00001 + cpd11506 in the cytoplasm. 8-methyl-3-hydroxy-decanoyl-ACP hydro-lyase (EC 4.2.1.0), encoded by fabZ.
- C00080 + C00005 + cpd11506 => C00006 + cpd11507 in the cytoplasm. 8-methyl-trans-dec-2-enoyl-ACP:NADP+ oxidoreductase (A-specific) (EC 1.3.1.0), encoded by fabL.
- C00080 + C01209 + cpd11507 => C00011 + C00229 + cpd11508 in the cytoplasm. 8-methyl-decanoyl-ACP:malonyl-[acyl-carrier-protein] C-acyltransferase (decarboxylating) (EC 2.3.1.0), encoded by (fabHA and fabF) or (fabHB and fabF).
- C00080 + C00005 + cpd11508 <=> C00006 + cpd11509 in the cytoplasm. 10-methyl-3-oxo-dodecanoyl-ACP:NADP+ oxidoreductase (EC 1.1.1.0), encoded by fabG or efpI or ytkK.
- cpd11509 <=> C00001 + cpd11510 in the cytoplasm. 10-methyl-3-hydroxy-dodecanoyl-ACP hydro-lyase (EC 4.2.1.0), encoded by fabZ.
- C00080 + C00005 + cpd11510 => C00006 + cpd11511 in the cytoplasm. 10-methyl-trans-dodec-2-enoyl-ACP:NADP+ oxidoreductase (A-specific) (EC 1.3.1.0), encoded by fabL.
- C00080 + C01209 + cpd11511 => C00011 + C00229 + cpd11512 in the cytoplasm. 10-methyl-dodecanoyl-ACP:malonyl-[acyl-carrier-protein] C-acyltransferase (decarboxylating) (EC 2.3.1.0), encoded by (fabHA and fabF) or (fabHB and fabF).
- C00080 + C00005 + cpd11512 <=> C00006 + cpd11513 in the cytoplasm. 12-methyl-3-oxo-tetra-decanoyl-ACP:NADP+ oxidoreductase (EC 1.1.1.0), encoded by fabG or efpI or ytkK.
- cpd11513 <=> C00001 + cpd11514 in the cytoplasm. 12-methyl-3-hydroxy-tetra-decanoyl-ACP hydro-lyase (EC 4.2.1.0), encoded by fabZ.
- C00080 + C00005 + cpd11514 => C00006 + cpd11515 in the cytoplasm. 12-methyl-trans-tetra-dec-2-enoyl-ACP:NADP+ oxidoreductase (A-specific) (EC 1.3.1.0), encoded by fabL.
- C00080 + C01209 + cpd11515 => C00011 + C00229 + cpd11516 in the cytoplasm. 12-methyl-tetra-decanoyl-ACP:malonyl-[acyl-carrier-protein] C-acyltransferase (decarboxylating) (EC 2.3.1.0), encoded by (fabHA and fabF) or (fabHB and fabF).
- C00080 + C00005 + cpd11516 <=> C00006 + cpd11517 in the cytoplasm. 14-methyl-3-oxo-hexa-decanoyl-ACP:NADP+ oxidoreductase (EC 1.1.1.0), encoded by fabG or efpI or ytkK.
- cpd11517 <=> C00001 + cpd11518 in the cytoplasm. 14-methyl-3-hydroxy-hexa-decanoyl-ACP hydro-lyase (EC 4.2.1.0), encoded by fabZ.
- C00080 + C00005 + cpd11518 => C00006 + cpd11519 in the cytoplasm. 14-methyl-trans-hexa-dec-2-enoyl-ACP:NADP+ oxidoreductase (A-specific) (EC 1.3.1.0), encoded by fabL.
- C00010 + cpd11519 <=> C00229 + cpd11434 in the cytoplasm. 14-methyl-hexa-decanoyl-ACP:[acyl-carrier-protein] transferase (EC 2.3.1.0), encoded by fabD.
- C00229 + C02939 <=> C00010 + cpd11520 in the cytoplasm. 3-methylbutanoyl-CoA:[acyl-carrier-protein] transferase (EC 2.3.1.0), encoded by fabD.
- C00080 + C01209 + cpd11520 => C00011 + C00229 + cpd11521 in the cytoplasm. 3-methylbutanoyl-ACP:malonyl-[acyl-carrier-protein] C-acyltransferase (decarboxylating) (EC 2.3.1.0), encoded by (fabHA and fabF) or (fabHB and fabF).
- C00080 + C00005 + cpd11521 <=> C00006 + cpd11522 in the cytoplasm. 5-methyl-3-oxo-hexanoyl-ACP:NADP+ oxidoreductase (EC 1.1.1.0), encoded by fabG or efpI or ytkK.
- cpd11522 <=> C00001 + cpd11523 in the cytoplasm. 5-methyl-3-hydroxy-hexanoyl-ACP hydro-lyase (EC 4.2.1.0), encoded by fabZ.
- C00080 + C00005 + cpd11523 => C00006 + cpd11524 in the cytoplasm. 5-methyl-trans-hex-2-enoyl-ACP:NADP+ oxidoreductase (A-specific) (EC 1.3.1.0), encoded by fabL.
- C00080 + C01209 + cpd11524 => C00011 + C00229 + cpd11525 in the cytoplasm. 5-methyl-hexanoyl-ACP:malonyl-[acyl-carrier-protein] C-acyltransferase (decarboxylating) (EC 2.3.1.0), encoded by (fabHA and fabF) or (fabHB and fabF).
- C00080 + C00005 + cpd11525 <=> C00006 + cpd11526 in the cytoplasm. 7-methyl-3-oxo-octanoyl-ACP:NADP+ oxidoreductase (EC 1.1.1.0), encoded by fabG or efpI or ytkK.
- cpd11526 <=> C00001 + cpd11527 in the cytoplasm. 7-methyl-3-hydroxy-octanoyl-ACP hydro-lyase (EC 4.2.1.0), encoded by fabZ.
- C00080 + C00005 + cpd11527 => C00006 + cpd11528 in the cytoplasm. 7-methyl-trans-oct-2-enoyl-ACP:NADP+ oxidoreductase (A-specific) (EC 1.3.1.0), encoded by fabL.
- C00080 + C01209 + cpd11528 => C00011 + C00229 + cpd11529 in the cytoplasm. 7-methyl-octanoyl-ACP:malonyl-[acyl-carrier-protein] C-acyltransferase (decarboxylating) (EC 2.3.1.0), encoded by (fabHA and fabF) or (fabHB and fabF).
- C00080 + C00005 + cpd11529 <=> C00006 + cpd11530 in the cytoplasm. 9-methyl-3-oxo-decanoyl-ACP:NADP+ oxidoreductase (EC 1.1.1.0), encoded by fabG or efpI or ytkK.
- cpd11530 <=> C00001 + cpd11531 in the cytoplasm. 9-methyl-3-hydroxy-decanoyl-ACP hydro-lyase (EC 4.2.1.0), encoded by fabZ.
- C00080 + C00005 + cpd11531 => C00006 + cpd11532 in the cytoplasm. 9-methyl-trans-dec-2-enoyl-ACP:NADP+ oxidoreductase (A-specific) (EC 1.3.1.0), encoded by fabL.
- C00080 + C01209 + cpd11532 => C00011 + C00229 + cpd11533 in the cytoplasm. 9-methyl-decanoyl-ACP:malonyl-[acyl-carrier-protein] C-acyltransferase (decarboxylating) (EC 2.3.1.0), encoded by (fabHA and fabF) or (fabHB and fabF).
- C00080 + C00005 + cpd11533 <=> C00006 + cpd11534 in the cytoplasm. 11-methyl-3-oxo-dodecanoyl-ACP:NADP+ oxidoreductase (EC 1.1.1.0), encoded by fabG or efpI or ytkK.
- cpd11534 <=> C00001 + cpd11535 in the cytoplasm. 11-methyl-3-hydroxy-dodecanoyl-ACP hydro-lyase (EC 4.2.1.0), encoded by fabZ.
- C00080 + C00005 + cpd11535 => C00006 + cpd11536 in the cytoplasm. 11-methyl-trans-dodec-2-enoyl-ACP:NADP+ oxidoreductase (A-specific) (EC 1.3.1.0), encoded by fabL.
- C00080 + C01209 + cpd11536 => C00011 + C00229 + cpd11537 in the cytoplasm. 11-methyl-dodecanoyl-ACP:malonyl-[acyl-carrier-protein] C-acyltransferase (decarboxylating) (EC 2.3.1.0), encoded by (fabHA and fabF) or (fabHB and fabF).
- C00080 + C00005 + cpd11537 <=> C00006 + cpd11538 in the cytoplasm. 13-methyl-3-oxo-tetra-decanoyl-ACP:NADP+ oxidoreductase (EC 1.1.1.0), encoded by fabG or efpI or ytkK.
- cpd11538 <=> C00001 + cpd11539 in the cytoplasm. 13-methyl-3-hydroxy-tetra-decanoyl-ACP hydro-lyase (EC 4.2.1.0), encoded by fabZ.
- C00080 + C00005 + cpd11539 => C00006 + cpd11540 in the cytoplasm. 13-methyl-trans-tetra-dec-2-enoyl-ACP:NADP+ oxidoreductase (A-specific) (EC 1.3.1.0), encoded by fabL.
- C00080 + C01209 + cpd11540 => C00011 + C00229 + cpd11541 in the cytoplasm. 13-methyl-tetra-decanoyl-ACP:malonyl-[acyl-carrier-protein] C-acyltransferase (decarboxylating) (EC 2.3.1.0), encoded by (fabHA and fabF) or (fabHB and fabF).
- C00080 + C00005 + cpd11541 <=> C00006 + cpd11542 in the cytoplasm. 15-methyl-3-oxo-hexa-decanoyl-ACP:NADP+ oxidoreductase (EC 1.1.1.0), encoded by fabG or efpI or ytkK.
- cpd11542 <=> C00001 + cpd11543 in the cytoplasm. 15-methyl-3-hydroxy-hexa-decanoyl-ACP hydro-lyase (EC 4.2.1.0), encoded by fabZ.
- C00080 + C00005 + cpd11543 => C00006 + cpd11544 in the cytoplasm. 15-methyl-trans-hexa-dec-2-enoyl-ACP:NADP+ oxidoreductase (A-specific) (EC 1.3.1.0), encoded by fabL.
- C00010 + cpd11544 <=> C00229 + cpd11432 in the cytoplasm. 15-methyl-hexa-decanoyl-ACP:[acyl-carrier-protein] transferase (EC 2.3.1.0), encoded by fabD.
- C00630 + C00229 <=> C00010 + cpd11545 in the cytoplasm. 2-methylpropionyl-CoA:[acyl-carrier-protein] transferase (EC 2.3.1.0), encoded by fabD.
- C00080 + C01209 + cpd11545 => C00011 + C00229 + cpd11546 in the cytoplasm. 2-methylpropionyl-ACP:malonyl-[acyl-carrier-protein] C-acyltransferase (decarboxylating) (EC 2.3.1.0), encoded by (fabHA and fabF) or (fabHB and fabF).
- C00080 + C00005 + cpd11546 <=> C00006 + cpd11547 in the cytoplasm. 4-methyl-3-oxo-pentanoyl-ACP:NADP+ oxidoreductase (EC 1.1.1.0), encoded by fabG or efpI or ytkK.
- cpd11547 <=> C00001 + cpd11548 in the cytoplasm. 4-methyl-3-hydroxy-pentanoyl-ACP hydro-lyase (EC 4.2.1.0), encoded by fabZ.
- C00080 + C00005 + cpd11548 => C00006 + cpd11549 in the cytoplasm. 4-methyl-trans-pent-2-enoyl-ACP:NADP+ oxidoreductase (A-specific) (EC 1.3.1.0), encoded by fabL.
- C00080 + C01209 + cpd11549 => C00011 + C00229 + cpd11550 in the cytoplasm. 4-methyl-pentanoyl-ACP:malonyl-[acyl-carrier-protein] C-acyltransferase (decarboxylating) (EC 2.3.1.0), encoded by (fabHA and fabF) or (fabHB and fabF).
- C00080 + C00005 + cpd11550 <=> C00006 + cpd11551 in the cytoplasm. 6-methyl-3-oxo-heptanoyl-ACP:NADP+ oxidoreductase (EC 1.1.1.0), encoded by fabG or efpI or ytkK.
- cpd11551 <=> C00001 + cpd11552 in the cytoplasm. 6-methyl-3-hydroxy-heptanoyl-ACP hydro-lyase (EC 4.2.1.0), encoded by fabZ.
- C00080 + C00005 + cpd11552 => C00006 + cpd11553 in the cytoplasm. 6-methyl-trans-hept-2-enoyl-ACP:NADP+ oxidoreductase (A-specific) (EC 1.3.1.0), encoded by fabL.
- C00080 + C01209 + cpd11553 => C00011 + C00229 + cpd11554 in the cytoplasm. 6-methyl-heptanoyl-ACP:malonyl-[acyl-carrier-protein] C-acyltransferase (decarboxylating) (EC 2.3.1.0), encoded by (fabHA and fabF) or (fabHB and fabF).
- C00080 + C00005 + cpd11554 <=> C00006 + cpd11555 in the cytoplasm. 8-methyl-3-oxo-nonanoyl-ACP:NADP+ oxidoreductase (EC 1.1.1.0), encoded by fabG or efpI or ytkK.
- cpd11555 <=> C00001 + cpd11556 in the cytoplasm. 8-methyl-3-hydroxy-nonanoyl-ACP hydro-lyase (EC 4.2.1.0), encoded by fabZ.
- C00080 + C00005 + cpd11556 => C00006 + cpd11557 in the cytoplasm. 8-methyl-trans-non-2-enoyl-ACP:NADP+ oxidoreductase (A-specific) (EC 1.3.1.0), encoded by fabL.
- C00080 + C01209 + cpd11557 => C00011 + C00229 + cpd11558 in the cytoplasm. 8-methyl-nonanoyl-ACP:malonyl-[acyl-carrier-protein] C-acyltransferase (decarboxylating) (EC 2.3.1.0), encoded by (fabHA and fabF) or (fabHB and fabF).
- C00080 + C00005 + cpd11558 <=> C00006 + cpd11559 in the cytoplasm. 10-methyl-3-oxo-undecanoyl-ACP:NADP+ oxidoreductase (EC 1.1.1.0), encoded by fabG or efpI or ytkK.
- cpd11559 <=> C00001 + cpd11560 in the cytoplasm. 10-methyl-3-hydroxy-undecanoyl-ACP hydro-lyase (EC 4.2.1.0), encoded by fabZ.
- C00080 + C00005 + cpd11560 => C00006 + cpd11561 in the cytoplasm. 10-methyl-trans-undec-2-enoyl-ACP:NADP+ oxidoreductase (A-specific) (EC 1.3.1.0), encoded by fabL.
- C00080 + C01209 + cpd11561 => C00011 + C00229 + cpd11562 in the cytoplasm. 10-methyl-undecanoyl-ACP:malonyl-[acyl-carrier-protein] C-acyltransferase (decarboxylating) (EC 2.3.1.0), encoded by (fabHA and fabF) or (fabHB and fabF).
- C00080 + C00005 + cpd11562 <=> C00006 + cpd11563 in the cytoplasm. 12-methyl-3-oxo-tridecanoyl-ACP:NADP+ oxidoreductase (EC 1.1.1.0), encoded by fabG or efpI or ytkK.
- cpd11563 <=> C00001 + cpd11564 in the cytoplasm. 12-methyl-3-hydroxy-tridecanoyl-ACP hydro-lyase (EC 4.2.1.0), encoded by fabZ.
- C00080 + C00005 + cpd11564 => C00006 + cpd11565 in the cytoplasm. 12-methyl-trans-tridec-2-enoyl-ACP:NADP+ oxidoreductase (A-specific) (EC 1.3.1.0), encoded by fabL.
- C00080 + C01209 + cpd11565 => C00011 + C00229 + cpd11566 in the cytoplasm. 12-methyl-tridecanoyl-ACP:malonyl-[acyl-carrier-protein] C-acyltransferase (decarboxylating) (EC 2.3.1.0), encoded by (fabHA and fabF) or (fabHB and fabF).
- C00080 + C00005 + cpd11566 <=> C00006 + cpd11567 in the cytoplasm. 14-methyl-3-oxo-pentadecanoyl-ACP:NADP+ oxidoreductase (EC 1.1.1.0), encoded by fabG or efpI or ytkK.
- cpd11567 <=> C00001 + cpd11568 in the cytoplasm. 14-methyl-3-hydroxy-pentadecanoyl-ACP hydro-lyase (EC 4.2.1.0), encoded by fabZ.
- C00080 + C00005 + cpd11568 => C00006 + cpd11569 in the cytoplasm. 14-methyl-trans-pentadec-2-enoyl-ACP:NADP+ oxidoreductase (A-specific) (EC 1.3.1.0), encoded by fabL.
- C00010 + cpd11569 <=> C00229 + cpd11441 in the cytoplasm. 14-methyl-pentadecanoyl-ACP:[acyl-carrier-protein] transferase (EC 2.3.1.0), encoded by fabD.
- C00010 + cpd11515 <=> C00229 + cpd11439 in the cytoplasm. 12-methyl-tetra-decanoyl-ACP:[acyl-carrier-protein] transferase (EC 2.3.1.0), encoded by fabD.
- C00010 + cpd11540 <=> C00229 + cpd11437 in the cytoplasm. 13-methyl-tetra-decanoyl-ACP:[acyl-carrier-protein] transferase (EC 2.3.1.0), encoded by fabD.
- C00010 + cpd11565 <=> C00229 + cpd11435 in the cytoplasm. 12-methyl-tridecanoyl-ACP:[acyl-carrier-protein] transferase (EC 2.3.1.0), encoded by fabD.
- C00010 + C05761 <=> C00229 + C02593 in the cytoplasm. tetradecanoyl-ACP:[acyl-carrier-protein] transferase, encoded by fabD.
- C00010 + cpd11573 <=> C00229 + C00412 in the cytoplasm. stearyl-ACP:[acyl-carrier-protein] transferase (EC 2.3.1.3), encoded by fabD.
- C00093 + C00412 => C00010 + cpd15329 in the cytoplasm. stearoyl-glycerol-3-phosphate O-acyltransferase (EC 2.3.1.15), encoded by plsX and plsY.
- C00412 + cpd15329 => C00010 + cpd15526 in the cytoplasm. stearoyl-1-acylglycerol-3-phosphate O-acyltransferase (EC 2.3.1.51), encoded by plsC.
- C00001 + cpd15526 => C00009 + C00080 + cpd15311 in the cytoplasm. Phosphatidate phosphatase (n-C18:0) (EC 3.1.3.4), encoded by unpK.
- C00002 + cpd15311 => C00008 + cpd15526 in the cytoplasm. diacylglycerol kinase (n-C18:0) (EC 2.7.1.107), encoded by unpK.
- C00029 + cpd15311 <=> C00015 + cpd15739 in the cytoplasm. stearoyl-UDP-glucosyltransferase (monoglucosyl), encoded by ykoN.
- C00029 + cpd15739 <=> C00015 + cpd15730 in the cytoplasm. stearoyl-UDP-glucosyltransferase (diglucosyl), encoded by ugtP.
- C00029 + cpd15730 <=> C00015 + cpd15709 in the cytoplasm. stearoyl-UDP-glucosyltransferase (triglucosyl), no gene assigned.
- 45 C00029 + cpd15661 <=> 45 C00015 + cpd15662 in the cytoplasm. Poly(glycerol-phosphate) alpha-glucosyltransferase (EC 2.4.1.52), encoded by tagE.
- cpd15662 + cpd15666 <=> C00348 + cpd15669 in the cytoplasm. Teichoic acid (glucose substituted) export (EC 3.6.3.40), encoded by tagH and tagG.
- C00043 + C00348 <=> C00105 + C01289 in the cytoplasm. UDP-N-acetylglucosamine:undecaprenylphosphate N-acetylglucosamine -1-phosphate transferase (EC 2.7.8.33), encoded by tagO.
- C00080 [extracellular] + C00105 [extracellular] <=> C00080 [cytoplasm] + C00105 [cytoplasm]. UMP transport in via proton symport, no gene assigned.
- C00080 + C00005 + C05758 => C00006 + C05223 in the cytoplasm. Dodecanoyl-[acyl-carrier protein]: malonyl-CoA, encoded by fabL.
- C00006 + C05757 <=> C00080 + C00005 + C05756 in the cytoplasm. (3R)-3-Hydroxydodecanoyl-[acyl-carrier-protein]:NADP+ oxidoreductase, encoded by fabG or efpI or ytkK.
- C00003 + C05262 <=> C00080 + C00004 + C05263 in the cytoplasm. (S)-3-Hydroxydodecanoyl-CoA:NAD+ oxidoreductase, encoded by fadN.
- C00024 + C05274 <=> C00010 + C05263 in the cytoplasm. Decanoyl-CoA:acetyl-CoA C-acyltransferase, encoded by fadA or yhfS or mmgA.
- C15973 + C02939 <=> C00010 + C15975 in the cytoplasm. 3-methylbutanoyl-CoA:enzyme N6-(dihydrolipoyl)lysine, encoded by bkdB.
- C00001 + C00024 + C03972 <=> C00010 + C05539 in the cytoplasm. Acetyl-CoA:L-2,3,4,5-tetrahydrodipicolinate N2-acetyltransferase, encoded by dapH.
- C00024 + C05270 <=> C00010 + C05267 in the cytoplasm. Hexanoyl-CoA:acetyl-CoA C-acyltransferase, encoded by fadA or yhfS or mmgA.
- C00003 + C05266 <=> C00080 + C00004 + C05267 in the cytoplasm. (S)-Hydroxyoctanoyl-CoA:NAD+ oxidoreductase, encoded by fadN.
- C00080 + C00004 + C05748 => C00003 + C05749 in the cytoplasm. Hexanoyl-[acyl-carrier protein]:malonyl-CoA, encoded by fabI or yrpB.
- C00080 + C01209 + C05749 => C00011 + C00229 + C05750 in the cytoplasm. hexanoyl-[acyl-carrier protein]:malonyl-[acyl-carrier-protein], encoded by (fabHA and fabF) or (fabHB and fabF).
- C00003 + C00497 => C00011 + C00022 + C00004 in the cytoplasm. (R)-Malate:NAD+ oxidoreductase (decarboxylating), encoded by ycsA.
- C00080 + C00004 + C05751 => C00003 + C05752 in the cytoplasm. Octanoyl-[acyl-carrier protein]:malonyl-CoA, encoded by fabI or yrpB.
- C00003 + C00037 + C00101 => C00011 + C00014 + C00004 + C00143 in the cytoplasm. glycine synthase, encoded by gcvPB and gcvPA and gcvT and gcvH.
- C00143 + C00365 => C00415 + C00364 in the cytoplasm. 5,10-Methylenetetrahydrofolate:dUMP C-methyltransferase, encoded by thyA or thyB.
- C00001 + C00364 => C00009 + C00080 + C00214 in the cytoplasm. Thymidylate 5'-phosphohydrolase, encoded by yfkN or pynN.
- C00080 + C00005 + C05748 => C00006 + C05749 in the cytoplasm. Hexanoyl-[acyl-carrier protein]:oxoacyl- and enoyl-reducing and, encoded by fabL.
- C00006 + C06007 <=> C00080 + C00005 + C14463 in the cytoplasm. (R)-2,3-Dihydroxy-3-methylpentanoate:NADP+ oxidoreductase, encoded by ilvC.
- C00080 + C00005 + C05751 => C00006 + C05752 in the cytoplasm. Octanoyl-[acyl-carrier protein]:malonyl-CoA, encoded by fabL.
- C00006 + C11434 <=> C00080 + C00005 + C11437 in the cytoplasm. 1-Deoxy-D-xylulose-5-phosphate isomeroreductase, encoded by dxr.
- C00080 + C01209 + C05752 => C00011 + C00229 + C05753 in the cytoplasm. Octanoyl-[acyl-carrier protein]:malonyl-[acyl-carrier-protein], encoded by (fabHA and fabF) or (fabHB and fabF).
- C00080 + C00004 + C05754 => C00003 + C05755 in the cytoplasm. Decanoyl-[acyl-carrier protein]:malonyl-CoA, encoded by fabI or yrpB.
- C00080 + C01209 + C05755 => C00011 + C00229 + C05756 in the cytoplasm. Decanoyl-[acyl-carrier protein]:malonyl-[acyl-carrier-protein], encoded by (fabHA and fabF) or (fabHB and fabF).
- C00003 + C00254 => C00011 + C00004 + C01179 in the cytoplasm. Prephenate:NAD+ oxidoreductase(decarboxylating), encoded by tyrA.
- C00080 + C00004 + C05760 => C00003 + C05761 in the cytoplasm. Tetradecanoyl-[acyl-carrier protein]:malonyl-CoA, encoded by fabI or yrpB.
- C00003 + C06001 <=> C00080 + C00004 + C06002 in the cytoplasm. 3-Hydroxy-2-methylpropanoate:NAD+ oxidoreductase, encoded by yfjR.
- C00080 + C00005 + C05754 => C00006 + C05755 in the cytoplasm. Decanoyl-[acyl-carrier protein]:malonyl-CoA, encoded by fabL.
- 2 C00007 + C00005 + 2 C00533 <=> C00080 + C00006 + 2 C00244 in the cytoplasm. nitric oxide, NADPH2:oxygen oxidoreductase, encoded by hmpA.
- C00080 + C00005 + C05760 => C00006 + C05761 in the cytoplasm. Tetradecanoyl-[acyl-carrier protein]:malonyl-CoA, encoded by fabL.
- C00006 + C00794 <=> C00080 + C00005 + C00247 in the cytoplasm. D-glucitol:NADP+ oxidoreductase, no gene assigned.
- C00080 + C01209 + C05761 => C00011 + C00229 + C05762 in the cytoplasm. Tetradecanoyl-[acyl-carrier protein]:malonyl-[acyl-carrier-protein], encoded by (fabHA and fabF) or (fabHB and fabF).
- C00080 + C00004 + C05763 => C00003 + C05764 in the cytoplasm. Hexadecanoyl-[acyl-carrier protein]:malonyl-CoA, encoded by fabI or yrpB.
- C00080 + C01209 + C05764 => C00011 + C00229 + cpd11570 in the cytoplasm. 3-Oxooctodecanoyl-ACP:malonyl-[acyl-carrier-protein] C-acyltransferase (decarboxylating) (EC 2.3.1.0), encoded by (fabHA and fabF) or (fabHB and fabF).
- C00080 + C00005 + cpd11570 <=> C00006 + cpd11571 in the cytoplasm. 3-Hydroxyoctodecanoyl-ACP:NADP+ oxidoreductase (EC 1.1.1.0), encoded by fabG or efpI or ytkK.
- cpd11571 <=> C00001 + cpd11572 in the cytoplasm. trans-Octodec-2-enoyl-ACP hydro-lyase (EC 4.2.1.0), encoded by fabZ.
- C00149 <=> C00001 + C00122 in the cytoplasm. (S)-Malate hydro-lyase, encoded by fumC.
- C03406 <=> C00122 + C00062 in the cytoplasm. N-(L-Argininosuccinate) arginie-lyase, encoded by argH.
- C00122 + C14098 => C14115 in the cytoplasm. rxn04712, encoded by splB.
- C00080 [extracellular] + C00122 [extracellular] <=> C00080 [cytoplasm] + C00122 [cytoplasm]. fumarate transport in/out via proton symport (EC 2.A.56.-.-), encoded by dctB and dctP.
- C00080 + C00005 + C05763 => C00006 + C05764 in the cytoplasm. Hexadecanoyl-[acyl-carrier protein:malonyl-CoA, encoded by fabL.
- C00006 + C05650 <=> C00080 + C00005 + C05649 in the cytoplasm. 5,6,7,8-tetrahydropteridine:NADPH+ oxidoreductase, encoded by hypO or ydgI or ydfN or noxC.
- C00080 + C05809 => C00011 + C05810 in the cytoplasm. Octaprenyl-hydroxybenzoate decarboxylase, encoded by ubiX.
- C00003 + C06311 <=> C00080 + C00004 + C01097 in the cytoplasm. Galactitol-1-phosphate:NAD oxidoreductase, no gene assigned.
- C00002 + C01097 => C00008 + C03785 in the cytoplasm. ATP:D-tagatose-6-phosphate 1-phosphotransferase, encoded by pfkA or fruK.
- 2 C00080 + C00007 + C00004 + C03203 => C00001 + C00011 + C00003 + C03012 in the cytoplasm. rxn03906, encoded by flvM.
- C00001 + C01177 => C00009 + C00080 + C00137 in the cytoplasm. myo-Inositol 1-phosphate phosphahydrolase, encoded by suhB.
- C00080 + C00022 + C00118 => C00011 + C11437 in the cytoplasm. 1-Deoxy-D-xylulose-5-phosphate pyruvate-lyase (carboxylating), encoded by dxs.
- C00080 + C00005 + C00061 => C00006 + C01847 in the cytoplasm. FMNH2:NADP+ oxidoreductase, encoded by nfrAA or hypO or ydgI or ydfN or noxC.
- 3 C00007 + C00005 + 2 C00062 <=> 2 C00001 + C00080 + C00006 + 2 C00327 + 2 C00533 in the cytoplasm. L-Arginine,NADPH:oxygen oxidoreductase (nitric-oxide-forming) (EC 1.14.13.39), encoded by nosA.
- C00001 + C03546 => C00009 + C00080 + C00137 in the cytoplasm. myo-Inositol 4-phosphate phosphahydrolase, encoded by suhB.
- C00080 + C00255 + C00005 => C00006 + C01007 in the cytoplasm. reduced-riboflavin:NADP+ oxidoreductase, encoded by nfrAA or hypO or nfrAB or ydgI or ydfN or noxC.
- 2 C00007 + C00004 + 2 C00533 <=> C00080 + C00003 + 2 C00244 in the cytoplasm. nitric oxide, NAD(P)H2:oxygen oxidoreductase, encoded by hmpA.
- C00080 + C12248 => C00011 + C02350 in the cytoplasm. rxn04456, no gene assigned.
- C00080 [extracellular] + C02350 [extracellular] <=> C00080 [cytoplasm] + C02350 [cytoplasm]. allantoin transport in via proton symport, encoded by pucI.
- C00080 + C12248 => C00011 + C02348 in the cytoplasm. rxn04457, no gene assigned.
- 2 C00080 + C00007 + C00004 + C14088 => C00001 + C00011 + C00003 + C02923 in the cytoplasm. salicylate,NADH:oxygen oxidoreductase, encoded by flvM.
- C00001 + C04006 => C00009 + C00080 + C00137 in the cytoplasm. 1D-myo-Inositol 3-phosphate phosphahydrolase, encoded by suhB.
- 2 C00080 + C00007 + C00004 + C14109 => C00001 + C00011 + C00003 + C14110 in the cytoplasm. salicylate,NADH:oxygen oxidoreductase, encoded by flvM.
- C00001 + C00064 + C00002 + C00655 => C00013 + C00080 + C00025 + C00020 + C00144 in the cytoplasm. Xanthosine-5'-phosphate:L-glutamine amido-ligase (AMP-forming), encoded by guaA.
- C00080 [extracellular] + C00144 [extracellular] <=> C00080 [cytoplasm] + C00144 [cytoplasm]. GMP transport via proton symport, no gene assigned.
- 2 C00080 + C00007 + C00004 + C14103 => C00001 + C00011 + C00003 + C06730 in the cytoplasm. salicylate,NADH:oxygen oxidoreductase, encoded by flvM.
- C00001 + C00153 => C00014 + C00253 in the cytoplasm. Nicotinamide amidohydrolase, encoded by pncA or yaaI.
- C00009 + C05841 <=> C00620 + C00253 in the cytoplasm. Nicotinate D-ribonucleoside:orthophosphate ribosyltransferase, encoded by pupG or deoD.
- C00253 [extracellular] <=> C00253 [cytoplasm]. NACUP, no gene assigned.
- C00009 + C03150 <=> C00620 + C00153 in the cytoplasm. N-Ribosylnicotinamide:orthophosphate ribosyltransferase, encoded by pupG or deoD.
- C00009 + C00080 + C15586 <=> C00620 + C15587 in the cytoplasm. Purine nucleoside:orthophosphate ribosyltransferase, encoded by deoD or pupG.
- C00001 + C02291 => C00014 + C00022 + C00155 in the cytoplasm. Beta-cystathionase, encoded by metC.
- C00019 + C00155 => C00080 + C00073 + C00021 in the cytoplasm. S-Adenosyl-L-methionine:L-homocysteine S-methyltransferase, encoded by ybgG.
- C00003 + C14145 <=> C00080 + C00004 + C02232 in the cytoplasm. (S)-3-hydroxyacyl-CoA:NAD+ oxidoreductase, encoded by fadN.
- C00080 + C00005 + C11811 => C00001 + C00006 + C00235 in the cytoplasm. dimethyallyl diphosphate:NADP+ oxidoreductase, encoded by ispH.
- C00129 <=> C00235 in the cytoplasm. Isopentenyl-diphosphate delta3-delta2-isomerase, encoded by fni.
- C00129 + C00235 => C00013 + C00341 in the cytoplasm. Dimethylallyl-diphosphate:isopentenyl-diphosphate, encoded by ispA.
- C00129 + C00341 => C00013 + C00448 in the cytoplasm. Geranyl-diphosphate:isopentenyl-diphosphate geranyltrans-transferase, encoded by ispA.
- C00013 [extracellular] + 2 C00080 [extracellular] <=> C00013 [cytoplasm] + 2 C00080 [cytoplasm]. Pyrophosphate transport in via proton symport, no gene assigned.
- C00080 + C15651 => C15650 in the cytoplasm. 2,3-diketo-5-methylthiopentyl-1-phosphate enolase, encoded by mtnW.
- C00080 + C07335 => C00011 + C11638 in the cytoplasm. rxn05116, no gene assigned.
- C00080 + C00068 + C00671 => C00011 + C15978 in the cytoplasm. rxn07434, encoded by bkdAB and bkdAA.
- C15972 + C15978 <=> C00068 + C15979 in the cytoplasm. rxn07435, encoded by bkdAB and bkdAA.
- C00003 + C15973 <=> C00080 + C00004 + C15972 in the cytoplasm. enzyme N6-(dihydrolipoyl)lysine:NAD+ oxidoreductase, encoded by pdhD or lpdV.
- C00080 + C00002 + C00725 => C00013 + C16238 in the cytoplasm. ATP:lipoate adenylyltransferase, encoded by lipM.
- C00080 + C00002 + C00065 => C00013 + C05820 in the cytoplasm. rxn00418 (EC 2.7.7.-), encoded by aadK.
- 5 C00080 + 3 C00004 + C00088 => 2 C00001 + C00014 + 3 C00003 in the cytoplasm. ammonium-hydroxide:NADP+ oxidoreductase (EC 1.6.6.-, 1.7.1.15, 1.7.1.4), encoded by nasE and nasD and nasC and nasB.
- C00155 + C00065 <=> C00001 + C02291 in the cytoplasm. CYSTATHIONINE-BETA-SYNTHASE-RXN, encoded by mccA.
- C00001 + C02949 => C00080 + C00010 + C00156 in the cytoplasm. 4-Hydroxybenzoyl-CoA hydrolase, encoded by yneP.
- C00024 + C05042 <=> C00010 + C17952 in the cytoplasm. acetyl-CoA:phosphinothricin N-acetyltransferase, encoded by ywnH.
- C00080 + C00002 + C00010 + cpd11430 => C00013 + C00020 + cpd11435 in the cytoplasm. FACOAL140(ISO) (EC 6.2.1.3), encoded by lcfB or lcfA or ldeI or yhfT or pksJ or ydaB.
- C00093 + cpd11435 => C00010 + cpd15673 in the cytoplasm. isotetradecanoyl-glycerol-3-phosphate O-acyltransferase (EC 2.3.1.15), encoded by plsX and plsY.